# Secondary bile acid biosynthesis - Brucella abortus BER
KEGG pathway babs00121
Organism: Brucella abortus BER (Prokaryotes > Bacteria > Alphaproteobacteria > Brucella)
Genes are placed on KEGG's reference pathway by orthology. The organism may not use every step.
Class: Metabolism > Lipid metabolism

The secondary bile acids are derived from the primary bile acids by the enzymatic action of intestinal bacteria through the process of deconjugation and dehydroxylation. The secondary bile acids in humans include deoxycholic acid and lithocholic acid, formed from the 7alpha-dehydroxylation of cholic acid and chenodeoxycholic acid, respectively.

Genes
DK51_1972: short chain dehydrogenase family protein [K00076; EC 1.1.1.159]
hdhA (DK51_1973): 7-alpha-hydroxysteroid dehydrogenase [K00076; EC 1.1.1.159]
DK51_27: linear amide C-N hydrolase, choloylglycine hydrolase family protein [K01442; EC 3.5.1.24]
